Glycerophospholipid metabolism in an organism or community that the file does not name
Subsystem of lane122s000519_bin.1.s (franciscozorrilla/soil_auxo), a genome-scale metabolic model of an organism or community that the file does not name. It holds 51 reactions and 9 genes.
The model file names no subsystems; reactions are grouped by the subsystem or pathway that their identifiers have in BiGG, VMH, KEGG or MetaCyc, so a group may be only a fragment of its pathway.

- 2-Acyl-sn-glycero-3-phosphoglycerol (n-C16:1) + Cis-hexadec-9-enoyl-[acyl-carrier protein] (n-C16:1) → Acyl carrier protein + Phosphatidylglycerol (dihexadec-9-enoyl, n-C16:1) in the cytosol. 2 acyl acyl carrier protein glycerophospho glycerol acyltransferase  n C160, no gene assigned.
- 2-Acyl-sn-glycero-3-phosphoethanolamine (n-C16:1) + Cis-hexadec-9-enoyl-[acyl-carrier protein] (n-C16:1) → Acyl carrier protein + Phosphatidylethanolamine (dihexadec-9enoyl, n-C16:1) in the cytosol. 2 acyl acyl carrier protein glycerophospho glycerol acyltransferase  n C160, no gene assigned.
- 2-Acyl-sn-glycero-3-phosphoglycerol (n-C14:0) + ATP + Tetradecanoate (n-C14:0) → AMP + Phosphatidylglycerol (ditetradecanoyl, n-C14:0) + Diphosphate in the cytosol. 2-acyl-glycerophospho-glycerol acyltransferase (n-C14:0), no gene assigned. MetaNetX MNXR94772.
- 2-Acyl-sn-glycero-3-phosphoglycerol (n-C16:0) + ATP + Hexadecanoate (n-C16:0) → AMP + Phosphatidylglycerol (dihexadecanoyl, n-C16:0) + Diphosphate in the cytosol. 2-acyl-glycerophospho-glycerol acyltransferase (n-C16:0), no gene assigned. MetaNetX MNXR94774.
- 2-Acyl-sn-glycero-3-phosphoglycerol (n-C18:0) + ATP + Octadecanoate (n-C18:0) → AMP + Phosphatidylglycerol (dioctadecanoyl, n-C18:0) + Diphosphate in the cytosol. 2-acyl-glycerophospho-glycerol acyltransferase (n-C18:0), no gene assigned. MetaNetX MNXR94776.
- 2-Acyl-sn-glycero-3-phosphoglycerol (n-C18:1) + ATP + Octadecenoate (n-C18:1) → AMP + Phosphatidylglycerol (dioctadec-11-enoyl, n-C18:1) + Diphosphate in the cytosol. 2-acyl-glycerophospho-glycerol acyltransferase (n-C18:1), no gene assigned. MetaNetX MNXR94777.
- Dodecanoyl-ACP (n-C12:0ACP) + H+ + Phosphate → Acyl carrier protein + Dodecanoly-phosphate (n-C12:0) in the cytosol. Acyl-(acyl carrier protein):phosphate acyltransferase (C12:0), encoded by NODE_5_length_140338_cov_10_367515_36 or NODE_5_length_140338_cov_10_367515_39. MetaNetX MNXR95395.
- Dodecanoly-phosphate (n-C12:0) + H2O → Dodecanoate (n-C12:0) + 2 H+ + Phosphate in the cytosol. Acylphosphatase (C12:0), no gene assigned. MetaNetX MNXR95876.
- H+ + Phosphate + Cis-tetradec-7-enoyl-[acyl-carrier protein] (n-C14:1) → Acyl carrier protein + Tetradecanoyl-phosphate (n-C14:1) in the cytosol. Acyl-(acyl carrier protein):phosphate acyltransferase (C14:1), encoded by NODE_5_length_140338_cov_10_367515_36 or NODE_5_length_140338_cov_10_367515_39. MetaNetX MNXR95397.
- H2O + Tetradecanoyl-phosphate (n-C14:1) → 2 H+ + Phosphate + Tetradecenoate (n-C14:1) in the cytosol. Acylphosphatase (C14:1), no gene assigned. MetaNetX MNXR95878.
- 2-Acyl-sn-glycero-3-phosphoethanolamine (n-C14:1) + ATP + Tetradecenoate (n-C14:1) → AMP + Phosphatidylethanolamine (ditetradec-7-enoyl, n-C14:1) + Diphosphate in the cytosol. 2-acyl-glycerophospho-ethanolamine acyltransferase (n-C14:1), no gene assigned. MetaNetX MNXR94759.
- H+ + Cis-hexadec-9-enoyl-[acyl-carrier protein] (n-C16:1) + Phosphate → Acyl carrier protein + Hexadecanoyl-phosphate (n-C16:1) in the cytosol. Acyl-(acyl carrier protein):phosphate acyltransferase (C16:1), encoded by NODE_5_length_140338_cov_10_367515_36 or NODE_5_length_140338_cov_10_367515_39. MetaNetX MNXR95399.
- Glycerol 3-phosphate + Hexadecanoyl-phosphate (n-C16:1) → 1-hexadec-9-enoyl-sn-glycerol 3-phosphate + H+ + Phosphate in the cytosol. Acyl-phosphate:glycerol-3-phosphate acyltransferase (C16:1), no gene assigned. MetaNetX MNXR95873.
- 1-hexadec-9-enoyl-sn-glycerol 3-phosphate + Cis-hexadec-9-enoyl-[acyl-carrier protein] (n-C16:1) → Acyl carrier protein + 1,2-dihexadec-9-enoyl-sn-glycerol 3-phosphate in the cytosol. 1-hexadec-7-enoyl-sn-glycerol 3-phosphate O-acyltransferase (n-C16:1) (EC 2.3.1.51), no gene assigned. MetaNetX MNXR95564.
- CTP + H+ + 1,2-dihexadec-9-enoyl-sn-glycerol 3-phosphate → CDP-1,2-dihexadec-9-enoylglycerol + Diphosphate in the cytosol. CDP-diacylglycerol synthetase (n-C16:1) (EC 2.7.7.41), encoded by NODE_38_length_32384_cov_11_490977_15. MetaNetX MNXR97159.
- CDP-1,2-dihexadec-9-enoylglycerol + Glycerol 3-phosphate → CMP + H+ + Phosphatidylglycerophosphate (dihexadec-9-enoyl, n-C16:1) in the cytosol. Phosphatidylglycerol synthase (n-C16:1) (EC 2.7.8.5), no gene assigned. MetaNetX MNXR102594.
- 1,2-Diacyl-sn-glycerol (didodecanoyl, n-C12:0) + ATP → ADP + H+ + 1,2-didodecanoyl-sn-glycerol 3-phosphate in the cytosol. Diacylglycerol kinase (n-C12:0), encoded by NODE_36_length_35223_cov_11_424629_30. MetaNetX MNXR97091.
- CTP + H+ + 1,2-didodecanoyl-sn-glycerol 3-phosphate → CDP-1,2-didodecanoylglycerol + Diphosphate in the cytosol. CDP-diacylglycerol synthetase (n-C12:0) (EC 2.7.7.41), encoded by NODE_38_length_32384_cov_11_490977_15. MetaNetX MNXR97154.
- CDP-1,2-didodecanoylglycerol + L-Serine → CMP + H+ + Phosphatidylserine (didodecanoyl, n-C12:0) in the cytosol. Phosphatidylserine syntase (n-C12:0) (EC 2.7.8.8), encoded by NODE_4_length_158878_cov_9_712313_39. MetaNetX MNXR103266.
- H+ + Phosphatidylserine (didodecanoyl, n-C12:0) → CO2 + Phosphatidylethanolamine (didodecanoyl, n-C12:0) in the cytosol. Phosphatidylserine decarboxylase (n-C12:0) (EC 4.1.1.65), no gene assigned. MetaNetX MNXR103229.
- 1,2-Diacyl-sn-glycerol (ditetradecanoyl, n-C14:0) + ATP → ADP + H+ + 1,2-ditetradecanoyl-sn-glycerol 3-phosphate in the cytosol. Diacylglycerol kinase (n-C14:0), encoded by NODE_36_length_35223_cov_11_424629_30. MetaNetX MNXR97092.
- 1,2-Diacyl-sn-glycerol (dihexadecanoyl, n-C16:0) + ATP → ADP + H+ + 1,2-dihexadecanoyl-sn-glycerol 3-phosphate in the cytosol. Diacylglycerol kinase (n-C16:0) (EC 2.7.1.107), encoded by NODE_36_length_35223_cov_11_424629_30. MetaNetX MNXR97094.
- CTP + H+ + 1,2-dihexadecanoyl-sn-glycerol 3-phosphate → CDP-1,2-dihexadecanoylglycerol + Diphosphate in the cytosol. CDP-diacylglycerol synthetase (n-C16:0) (EC 2.7.7.41), encoded by NODE_38_length_32384_cov_11_490977_15. MetaNetX MNXR97157.
- CDP-1,2-dihexadecanoylglycerol + Myo-Inositol → CMP + H+ + Phosphatidyl 1D myo inositol in the cytosol. CDPPT160, no gene assigned. MetaNetX MNXR96560.
- 1,2-Diacyl-sn-glycerol (dihexadec-9-enoyl, n-C16:1) + ATP → ADP + H+ + 1,2-dihexadec-9-enoyl-sn-glycerol 3-phosphate in the cytosol. Diacylglycerol kinase (n-C16:1), encoded by NODE_36_length_35223_cov_11_424629_30. MetaNetX MNXR97097.
- 1,2-Diacyl-sn-glycerol (dioctadecanoyl, n-C18:0) + ATP → ADP + H+ + 1,2-dioctadecanoyl-sn-glycerol 3-phosphate in the cytosol. Diacylglycerol kinase (n-C18:0), encoded by NODE_36_length_35223_cov_11_424629_30. MetaNetX MNXR97098.
- 1,2-Diacyl-sn-glycerol (dioctadec-11-enoyl, n-C18:1) + ATP → ADP + H+ + 1,2-dioctadec-11-enoyl-sn-glycerol 3-phosphate in the cytosol. Diacylglycerol kinase (n-C18:1), encoded by NODE_36_length_35223_cov_11_424629_30. MetaNetX MNXR97100.
- 2-Acyl-sn-glycero-3-phosphoethanolamine (n-C12:0) + H2O → Dodecanoate (n-C12:0) + Sn-Glycero-3-phosphoethanolamine + H+ in the cytosol. Lysophospholipase L2 (2-acylglycerophosphoethanolamine, n-C12:0), no gene assigned. MetaNetX MNXR101183.
- Sn-Glycero-3-phosphoethanolamine + H2O → Ethanolamine + Glycerol 3-phosphate + H+ in the cytosol. Glycerophosphodiester phosphodiesterase (Glycerophosphoethanolamine) (EC 3.1.4.2, 3.1.4.46), encoded by NODE_39_length_26893_cov_8_466065_1. Rhea 29319, 29320; KEGG R01470; MetaNetX MNXR100411.
- Dodecanoyl-ACP (n-C12:0ACP) + Glycerol 3-phosphate → 1-dodecanoyl-sn-glycerol 3-phosphate + Acyl carrier protein in the cytosol. Glycerol-3-phosphate acyltransferase (C12:0) (EC 2.3.1.15), encoded by NODE_5_length_140338_cov_10_367515_36 or NODE_5_length_140338_cov_10_367515_39. MetaNetX MNXR99854.
- 1-dodecanoyl-sn-glycerol 3-phosphate + Dodecanoyl-ACP (n-C12:0ACP) → Acyl carrier protein + 1,2-didodecanoyl-sn-glycerol 3-phosphate in the cytosol. 1-tetradecanoyl-sn-glycerol 3-phosphate O-acyltransferase (n-C12:0) (EC 2.3.1.51), no gene assigned. MetaNetX MNXR95558.
- Dihydroxyacetone phosphate + H+ + NADH ⇌ Glycerol 3-phosphate + NAD+ in the cytosol. Glycerol 3 phosphate dehydrogenase  NAD (EC 1.1.1.8, 1.1.1.94), encoded by NODE_24_length_61802_cov_7_942859_24. Rhea 11092, 11093; KEGG R00842; MetaNetX MNXR99876.
- Glycerol 3-phosphate + Menaquinone 7 → Dihydroxyacetone phosphate + Menaquinol 7 in the cytosol. Glycerol 3 phosphate dehydrogenase  menaquinone 7, encoded by NODE_10_length_103760_cov_13_357474_87. MetaNetX MNXR99879.
- 2-Acyl-sn-glycero-3-phosphoglycerol (n-C16:1) + H2O → Glycerophosphoglycerol + H+ + Hexadecenoate (n-C16:1) in the cytosol. Lysophospholipase L2 (2-acylglycerophosphoglycerol, n-C16:1), no gene assigned. MetaNetX MNXR101194.
- Glycerophosphoglycerol + H2O → Glycerol 3-phosphate + Glycerol + H+ in the cytosol. Glycerophosphodiester phosphodiesterase (Glycerophosphoglycerol) (EC 3.1.4.46), encoded by NODE_39_length_26893_cov_8_466065_1. MetaNetX MNXR100413.
- H2O + 1,2-didodecanoyl-sn-glycerol 3-phosphate → 1,2-Diacyl-sn-glycerol (didodecanoyl, n-C12:0) + Phosphate in the periplasm. Phosphatidate phosphatase (periplasmic, n-C12:0), no gene assigned. MetaNetX MNXR102347.
- H2O + 1,2-ditetradecanoyl-sn-glycerol 3-phosphate → 1,2-Diacyl-sn-glycerol (ditetradecanoyl, n-C14:0) + Phosphate in the periplasm. Phosphatidate phosphatase (periplasmic, n-C14:0), no gene assigned. MetaNetX MNXR102348.
- H2O + 1,2-dioctadecanoyl-sn-glycerol 3-phosphate → 1,2-Diacyl-sn-glycerol (dioctadecanoyl, n-C18:0) + Phosphate in the periplasm. Phosphatidate phosphatase (periplasmic, n-C18:0), no gene assigned. MetaNetX MNXR102354.
- H2O + 1,2-dioctadec-11-enoyl-sn-glycerol 3-phosphate → 1,2-Diacyl-sn-glycerol (dioctadec-11-enoyl, n-C18:1) + Phosphate in the periplasm. Phosphatidate phosphatase (periplasmic, n-C18:1), no gene assigned. MetaNetX MNXR102356.
- H2O + Phosphatidylglycerophosphate (dihexadec-9-enoyl, n-C16:1) → Phosphatidylglycerol (dihexadec-9-enoyl, n-C16:1) + Phosphate in the periplasm. Phosphatidylglycerol phosphate phosphatase (periplasm, n-C16:1) (EC 3.1.3.27), no gene assigned. MetaNetX MNXR102565.
- 2 Phosphatidylglycerol (dihexadec-9-enoyl, n-C16:1) ⇌ Cardiolipin (tetrahexadec-9-enoyl, n-C16:1) + Glycerol in the periplasm. Cardiolipin synthase (periplasmic, n-C16:1), encoded by NODE_13_length_89433_cov_10_324410_15. MetaNetX MNXR96786.
- Cardiolipin (tetrahexadec-9-enoyl, n-C16:1) + H2O → H+ + 1,2-dihexadec-9-enoyl-sn-glycerol 3-phosphate + Phosphatidylglycerol (dihexadec-9-enoyl, n-C16:1) in the periplasm. Cardiolipin hydrolase (periplasm, n-C16:1), no gene assigned. MetaNetX MNXR96778.
- H2O + 1,2-dihexadec-9-enoyl-sn-glycerol 3-phosphate → 1,2-Diacyl-sn-glycerol (dihexadec-9-enoyl, n-C16:1) + Phosphate in the periplasm. Phosphatidate phosphatase (periplasmic, n-C16:1), no gene assigned. MetaNetX MNXR102353.
- H2O + Phosphatidylglycerol (dihexadec-9-enoyl, n-C16:1) → 2-Acyl-sn-glycero-3-phosphoglycerol (n-C16:1) + H+ + Hexadecenoate (n-C16:1) in the periplasm. Phospholipase A1 (phosphatidylglycerol, n-C16:1) (periplasm), no gene assigned. MetaNetX MNXR102985.
- H2O + Phosphatidylethanolamine (didodecanoyl, n-C12:0) → 2-Acyl-sn-glycero-3-phosphoethanolamine (n-C12:0) + Dodecanoate (n-C12:0) + H+ in the periplasm. Phospholipase A1 (phosphatidylethanolamine, n-C12:0) (periplasm), no gene assigned. MetaNetX MNXR102974.
- H2O + Phosphatidylethanolamine (ditetradec-7-enoyl, n-C14:1) → 2-Acyl-sn-glycero-3-phosphoethanolamine (n-C14:1) + H+ + Tetradecenoate (n-C14:1) in the periplasm. Phospholipase A1 (phosphatidylethanolamine, n-C14:1) (periplasm), no gene assigned. MetaNetX MNXR102976.
- H2O + Phosphatidylethanolamine (dihexadec-9enoyl, n-C16:1) → 2-Acyl-sn-glycero-3-phosphoethanolamine (n-C16:1) + H+ + Hexadecenoate (n-C16:1) in the periplasm. Phospholipase A1 (phosphatidylethanolamine, n-C16:1) (periplasm), no gene assigned. MetaNetX MNXR102978.
- H2O + Phosphatidylglycerol (ditetradecanoyl, n-C14:0) → 2-Acyl-sn-glycero-3-phosphoglycerol (n-C14:0) + H+ + Tetradecanoate (n-C14:0) in the periplasm. Phospholipase A1 (phosphatidylglycerol, n-C14:0) (periplasm), no gene assigned. MetaNetX MNXR102982.
- H2O + Phosphatidylglycerol (dihexadecanoyl, n-C16:0) → 2-Acyl-sn-glycero-3-phosphoglycerol (n-C16:0) + H+ + Hexadecanoate (n-C16:0) in the periplasm. Phospholipase A1 (phosphatidylglycerol, n-C16:0) (periplasm), no gene assigned. MetaNetX MNXR102984.
- H2O + Phosphatidylglycerol (dioctadecanoyl, n-C18:0) → 2-Acyl-sn-glycero-3-phosphoglycerol (n-C18:0) + H+ + Octadecanoate (n-C18:0) in the periplasm. Phospholipase A1 (phosphatidylglycerol, n-C18:0) (periplasm), no gene assigned. MetaNetX MNXR102986.
- H2O + Phosphatidylglycerol (dioctadec-11-enoyl, n-C18:1) → 2-Acyl-sn-glycero-3-phosphoglycerol (n-C18:1) + H+ + Octadecenoate (n-C18:1) in the periplasm. Phospholipase A1 (phosphatidylglycerol, n-C18:1) (periplasm), no gene assigned. MetaNetX MNXR102987.